One subsystem of Escherichia coli str. K-12 substr. MG1655 (cgj-tang/MAMBO_MCMC_run), a genome-scale metabolic model of Escherichia coli: 7 reactions and 8 genes.
The model file names no subsystems; reactions are grouped by the subsystem or pathway that their identifiers have in BiGG, VMH, KEGG or MetaCyc, so a group may be only a fragment of its pathway.

1. 5aizc decarboxylase, EC 4.1.1.21
   5-amino-1-(5-phospho-D-ribosyl)imidazole-4-carboxylate + H+ → 5-amino-1-(5-phospho-D-ribosyl)imidazole + CO2  (cytosol)
   Genes: 0000000.0.peg.543 and 0000000.0.peg.544

2. R06605 (unclear reaction, KEGG)
   5-Hydroxy-2-oxo-4-ureido-2,5-dihydro-1H-imidazole-5-carboxylate + H+ → (R)-Allantoin + CO2  (cytosol)

3. 2-oxo-4-hydroxy-4-carboxy-5-ureidoimidazoline decarboxylase, EC 4.1.1.97
   5-Hydroxy-2-oxo-4-ureido-2,5-dihydro-1H-imidazole-5-carboxylate + H+ → Allantoin + CO2  (cytosol)

4. RE3352, EC 1.1.1.184
   5-Hydroxyisourate + H2O ⇌ Allantoin + CO2  (cytosol)

5. Ureidoglycine aminohydrolase, EC 3.5.3.26
   H2O + Ureidoglycine ⇌ Ammonium + (-)-Ureidoglycolate  (cytosol)
   Genes: 0000000.0.peg.536

6. (S)-urdglyc[c]:nad[c]P+ oxidoreductase, EC 1.1.1.154
   NADP+ + (-)-Ureidoglycolate ⇌ H+ + NADPH + Oxalureate  (cytosol)
   Genes: 0000000.0.peg.537

7. xanthine:NAD+ oxidoreductase Purine metabolism EC:1.17.1.4
   H2O + NAD+ + Xanthine → H+ + NADH + Urate  (cytosol)
   Genes: 0000000.0.peg.289 or (0000000.0.peg.2959 and 0000000.0.peg.2960 and 0000000.0.peg.2961)

Subsystem: Purine catabolism